33038.0 (lanl/friendlyNets): beta-Alanine metabolism
Organism: Mediterraneibacter gnavus
3 reactions and 4 genes.
The model file names no subsystems; reactions are grouped by the subsystem or pathway that their identifiers have in BiGG, VMH, KEGG or MetaCyc, so a group may be only a fragment of its pathway.

reaction | equation | compartment | EC | gene rule | PMID
L-aspartate 1-carboxy-lyase (beta-alanine-forming) | L-Aspartate + H+ => beta-Alanine + CO2 | cytosol | 4.1.1.11, 4.1.1.15 | QRT30720.1 | -
3-aminopropanal:NAD+ oxidoreductase | NADH + 2 H+ + beta-Alanine <=> 3-Aminopropanal + H2O + NAD | cytosol | 1.2.1.-, 1.2.1.19, 1.2.1.3 | QRT30452.1 or QRT29940.1 | -
(R)-Pantoate:beta-alanine ligase (AMP-forming) | Pantoate + ATP + beta-Alanine => PPi + AMP + 2 H+ + PAN | cytosol | 6.3.2.1 | QRT30721.1 | -